Starch and sucrose metabolism in an organism or community that the file does not name
Subsystem of SRR9205911.asm1 (Gibbons-Lab/2021_microbiome_course_data), a genome-scale metabolic model of an organism or community that the file does not name. It holds 10 reactions and 11 genes.
The model file names no subsystems; reactions are grouped by the subsystem or pathway that their identifiers have in BiGG, VMH, KEGG or MetaCyc, so a group may be only a fragment of its pathway.

1. Beta-glucosidase, EC 3.2.1.21, 3.2.1.74
   Cellobiose + H2O <-> 2 D-Glucose  (cytosol)
   Genes: k141_57_255 or k141_68_68

2. Maltose 6  phosphate glucosidase, EC 3.2.1.122
   H2O + Maltose 6'-phosphate <-> D-Glucose 6-phosphate + D-Glucose  (cytosol)

3. Beta-glucoside kinase
   ATP + Cellobiose + H2O -> ADP + D-Glucose 6-phosphate + D-Glucose + H+  (cytosol)
   Genes: k141_57_118

4. RXN-12960
   ATP + Maltose <-> ADP + H+ + Alpha-maltose 1-phosphate  (cytosol)
   Genes: k141_32_26

5. Maltosyltransferase  4 units specific
   2 Alpha-maltose 1-phosphate -> Glycogen 4 units linear glucan + 2 Phosphate  (cytosol)

6. 1 4 alpha glucan branching enzyme  glyg4n   bglyg4n
   Glycogen 4 units linear glucan -> Branching glycogen 4 units  (cytosol)

7. Glycogen debranching enzyme  bglyg4n   glyg4n
   Branching glycogen 4 units -> Glycogen 4 units linear glucan  (cytosol)
   Genes: k141_52_42

8. Isoamylase
   Branching glycogen 4 units + H2O -> Maltotetraose  (cytosol)
   Genes: k141_52_42

9. Alpha glucosidase, EC 3.2.1.20
   H2O + Maltose -> 2 D-Glucose  (cytosol)
   Genes: k141_32_18 or k141_32_26 or k141_32_27 or k141_32_28 or k141_43_184 or k141_44_102

10. MNXR86162
   Maltose + Phosphate -> H2O + Maltose 6'-phosphate  (cytosol)
   Genes: k141_37_2

Genes: k141_57_255, k141_68_68, k141_57_118, k141_52_42, k141_32_26, k141_32_18, k141_32_27, k141_32_28, k141_43_184, k141_44_102, k141_37_2